Alanine, aspartate and glutamate metabolism in Prevotella sp. CAG:1058 (metagenomic species pangenome msp_0774)
Subsystem of Gut microbiome atlas model msp_0774, a genome-scale metabolic model of Prevotella sp. CAG:1058 (metagenomic species pangenome msp_0774). It holds 14 reactions.
The model file names no subsystems; reactions are grouped by the subsystem or pathway that their identifiers have in BiGG, VMH, KEGG or MetaCyc, so a group may be only a fragment of its pathway.

1. L-Glutamate:NADP+ oxidoreductase (deaminating) (rxn00184), EC 1.4.1.3, 1.4.1.4
   NADPH + NH3 + 2-Oxoglutarate + H+ => H2O + NADP + L-Glutamate  (cytosol)

2. L-Glutamate:ammonia ligase (ADP-forming) (rxn00187), EC 6.3.1.2
   ATP + NH3 + L-Glutamate => ADP + Phosphate + L-Glutamine + H+  (cytosol)

3. L-Glutamate:NADP+ oxidoreductase (transaminating) (rxn00085), EC 1.4.1.13
   NADPH + 2-Oxoglutarate + L-Glutamine + H+ => NADP + 2 L-Glutamate  (cytosol)

4. L-Aspartate:2-oxoglutarate aminotransferase (rxn00260), EC 2.6.1.1
   2-Oxoglutarate + L-Aspartate <=> L-Glutamate + Oxaloacetate  (cytosol)

5. 4-Aminobutanoate:2-oxoglutarate aminotransferase (rxn01204), EC 2.6.1.19
   2-Oxoglutarate + GABA <=> L-Glutamate + 4-Oxobutanoate  (cytosol)

6. L-Glutamine amidohydrolase (rxn00189), EC 3.5.1.2, 3.5.1.38, 6.3.5.5
   H2O + L-Glutamine => NH3 + L-Glutamate  (cytosol)

7. L-Glutamine:D-fructose-6-phosphate aminotransferase (hexose (rxn00555), EC 2.6.1.16
   L-Glutamine + D-fructose-6-phosphate => L-Glutamate + D-Glucosamine phosphate  (cytosol)

8. L-Alanine:NAD+ oxidoreductase (deaminating) (rxn00278), EC 1.4.1.1
   NADH + NH3 + Pyruvate + H+ => H2O + NAD + L-Alanine  (cytosol)

9. L-Aspartic acid:oxygen oxidoreductase (deaminating) (rxn00262), EC 1.4.3.2, 1.4.3.16
   H2O + O2 + L-Aspartate => NH3 + H2O2 + Oxaloacetate  (cytosol)

10. L-Aspartate:ammonia ligase (AMP-forming) (rxn00340), EC 6.3.1.1
   ATP + NH3 + L-Aspartate => PPi + AMP + L-Asparagine  (cytosol)

11. L-Asparagine amidohydrolase (rxn00342), EC 3.5.1.1, 3.5.1.38
   H2O + L-Asparagine => NH3 + L-Aspartate  (cytosol)

12. L-Aspartate ammonia-lyase (rxn00347), EC 3.5.1.38, 4.3.1.1
   L-Aspartate => NH3 + Fumarate  (cytosol)

13. L-Citrulline:L-aspartate ligase (AMP-forming) (rxn01434), EC 6.3.4.5
   ATP + L-Aspartate + Citrulline <=> PPi + AMP + L-Argininosuccinate  (cytosol)

14. N-(L-Argininosuccinate) arginie-lyase (rxn00802), EC 4.3.2.1
   L-Argininosuccinate => L-Arginine + Fumarate  (cytosol)